Path2Models BMID000000140879: Carbon fixation pathways in prokaryotes
Organism: Wigglesworthia glossinidia brevipalpis
14 reactions and 23 genes.
The model assigns no subsystems; reactions are grouped by the KEGG pathway of their KEGG reaction, so a group may be only a fragment of its pathway. Arrows are two-way because the pipeline did not curate directions.

- ADP + phosphate + succinyl-CoA(5-) ⇌ CoA + succinate(2-) + ATP in the intracellular. Succinate:CoA ligase (ADP-forming) (EC 6.2.1.4, 6.2.1.5), encoded by WGLp416 or WGLp417.
- H(+) + succinate(2-) + FAD ⇌ H(+) + FADH2 + fumarate(2-) in the intracellular. Succinate:(acceptor) oxidoreductase (EC 1.3.5.1, 1.3.99.1), encoded by WGLp420 or WGLp421 or WGLp422 or WGLp423.
- H2O + fumarate(2-) ⇌ (S)-malate in the intracellular. (S)-malate hydro-lyase (fumarate-forming) (EC 4.2.1.2), encoded by WGLp341.
- succinyl-CoA(5-) + (S)-malate ⇌ (S)-malyl-CoA + succinate(2-) in the intracellular. succinyl-CoA:malate CoA-transferase (EC 2.8.3.-), encoded by WGLp416 or WGLp417.
- CoA + acetyl phosphate(2-) ⇌ acetyl-CoA(4-) + phosphate in the intracellular. acetyl-CoA:phosphate acetyltransferase (EC 2.3.1.8), encoded by WGLp180.
- H(+) + malonyl-CoA(5-) + ADP + phosphate ⇌ acetyl-CoA(4-) + ATP + bicarbonate in the intracellular. Acetyl-CoA:carbon-dioxide ligase (ADP-forming) (EC 6.4.1.2), encoded by WGLp310 or WGLp378 or WGLp602 or WGLp603.
- H(+) + CO(2) + reduced ferredoxin + acetyl-CoA(4-) ⇌ CoA + oxidized ferredoxin + pyruvate in the intracellular. pyruvate:ferredoxin 2-oxidoreductase (CoA-acetylating) (EC 1.2.7.-, 1.2.7.1), encoded by WGLp321 or WGLp322 or WGLp323.
- 2 H(+) + CO(2) + 2 reduced ferredoxin + succinyl-CoA(5-) ⇌ CoA + 2 oxidized ferredoxin + 2-oxoglutarate in the intracellular. 2-oxoglutarate:ferredoxin oxidoreductase (decarboxylating) (EC 1.2.7.3), encoded by WGLp321 or WGLp418 or WGLp419.
- H2O + pyruvate + ATP ⇌ 2 H(+) + AMP + phosphoenolpyruvate + phosphate in the intracellular. ATP:pyruvate,water phosphotransferase (EC 2.7.9.2), encoded by WGLp136.
- H(+) + oxaloacetate + phosphate ⇌ CO(2) + H2O + phosphoenolpyruvate in the intracellular. phosphate:oxaloacetate carboxy-lyase (adding phosphate;phosphoenolpyruvate-forming) (EC 4.1.1.31), encoded by WGLp577.
- acetyl phosphate(2-) + ADP ⇌ acetate + ATP in the intracellular. ATP:acetate phosphotransferase (EC 2.7.2.1, 2.7.2.15), encoded by WGLp181.
- (6R)-5,10-methylenetetrahydrofolate + NADP(+) ⇌ (6R)-5,10-methenyltetrahydrofolate + NADPH in the intracellular. 5,10-methylenetetrahydrofolate:NADP+ oxidoreductase (EC 1.5.1.5), encoded by WGLp242.
- H2O + (6R)-5,10-methenyltetrahydrofolate ⇌ H(+) + 10-formyltetrahydrofolate(2-) in the intracellular. 5,10-Methenyltetrahydrofolate 5-hydrolase (decyclizing) (EC 3.5.4.9, 6.3.4.3), encoded by WGLp242.
- ATP + formate + (6S)-5,6,7,8-tetrahydrofolate ⇌ 10-formyltetrahydrofolate(2-) + ADP + phosphate in the intracellular. Formate:tetrahydrofolate ligase (ADP-forming) (EC 3.5.4.9, 6.3.4.3), encoded by WGLp291 or WGLp511.